Pathway: Biosynthesis of cofactors - Brevibacterium linens BS258
KEGG pathway bly01240
Organism: Brevibacterium linens BS258 (Prokaryotes > Bacteria > Actinomycetota > Brevibacterium)
The steps and any description are KEGG's general ones. This genome's genes are matched to them by orthology.
Class: Pathway map

[Riboflavin biosynthesis, plants and bacteria, GTP => riboflavin/FMN/FAD (module M00125, complete in this genome)]
(1) GTP => 2,5-Diamino-6-(5-phospho-D-ribosylamino)pyrimidin-4(3H)-one. GTP + 4 H2O <=> Formate + 2,5-Diamino-6-(5-phospho-D-ribosylamino)pyrimidin-4(3H)-one + 2 Orthophosphate (R00425, EC 3.5.4.25). Catalysed by 3,4-dihydroxy 2-butanone 4-phosphate synthase / GTP cyclohydrolase II: A2T55_16045.
(2) 2,5-Diamino-6-(5-phospho-D-ribosylamino)pyrimidin-4(3H)-one => 5-Amino-6-(5'-phosphoribosylamino)uracil. 2,5-Diamino-6-(5-phospho-D-ribosylamino)pyrimidin-4(3H)-one + H2O <=> 5-Amino-6-(5'-phosphoribosylamino)uracil + Ammonia (R03459, EC 3.5.4.26). Catalysed by diaminohydroxyphosphoribosylaminopyrimidine deaminase / 5-amino-6-(5-phosphoribosylamino)uracil reductase: A2T55_16035.
(3) 5-Amino-6-(5'-phosphoribosylamino)uracil => 5-Amino-6-(5'-phospho-D-ribitylamino)uracil. 5-Amino-6-(5'-phospho-D-ribitylamino)uracil + NADP+ <=> 5-Amino-6-(5'-phosphoribosylamino)uracil + NADPH + H+ (R03458, EC 1.1.1.193). Catalysed by diaminohydroxyphosphoribosylaminopyrimidine deaminase / 5-amino-6-(5-phosphoribosylamino)uracil reductase: A2T55_16035.
(4) 5-Amino-6-(5'-phospho-D-ribitylamino)uracil => 5-Amino-6-(1-D-ribitylamino)uracil. 5-Amino-6-(5'-phospho-D-ribitylamino)uracil + H2O <=> 5-Amino-6-(1-D-ribitylamino)uracil + Orthophosphate (R07280, EC 3.1.3.104). Catalysed by 5-amino-6-(5-phospho-D-ribitylamino)uracil phosphatase: A2T55_15800.
(5) New starting compound: D-Ribulose 5-phosphate => L-3,4-Dihydroxybutan-2-one 4-phosphate. D-Ribulose 5-phosphate <=> L-3,4-Dihydroxybutan-2-one 4-phosphate + Formate (R07281, EC 4.1.99.12). Catalysed by 3,4-dihydroxy 2-butanone 4-phosphate synthase / GTP cyclohydrolase II: A2T55_16045.
(6) 5-Amino-6-(1-D-ribitylamino)uracil + L-3,4-Dihydroxybutan-2-one 4-phosphate => 6,7-Dimethyl-8-(D-ribityl)lumazine. 5-Amino-6-(1-D-ribitylamino)uracil + L-3,4-Dihydroxybutan-2-one 4-phosphate <=> 6,7-Dimethyl-8-(D-ribityl)lumazine + 2 H2O + Orthophosphate (R04457, EC 2.5.1.78). Catalysed by 6,7-dimethyl-8-ribityllumazine synthase: A2T55_16050.
(7) 6,7-Dimethyl-8-(D-ribityl)lumazine => Riboflavin. 2 6,7-Dimethyl-8-(D-ribityl)lumazine <=> Riboflavin + 5-Amino-6-(1-D-ribitylamino)uracil (R00066, EC 2.5.1.9). Catalysed by riboflavin synthase: A2T55_16040.
(8) Riboflavin => FMN. ATP + Riboflavin <=> ADP + FMN (R00549, EC 2.7.1.26). Catalysed by riboflavin kinase / FMN adenylyltransferase: A2T55_11675.
(9) FMN => FAD. ATP + FMN <=> Diphosphate + FAD (R00161, EC 2.7.7.2). Catalysed by riboflavin kinase / FMN adenylyltransferase: A2T55_11675.

[NAD biosynthesis, aspartate => quinolinate => NAD (module M00115, complete in this genome)]
(1) L-Aspartate => Iminoaspartate. L-Aspartate + Oxygen <=> Iminoaspartate + Hydrogen peroxide (R00481, EC 1.4.3.16). Catalysed by L-aspartate oxidase: A2T55_13410. Alternatively: L-Aspartate + NAD+ <=> Iminoaspartate + NADH + H+ (R07410, EC 1.4.1.21). Catalysed by aspartate dehydrogenase: A2T55_14455. Alternatively: L-Aspartate + NADP+ <=> Iminoaspartate + NADPH + H+ (R07407, EC 1.4.1.21). Catalysed by aspartate dehydrogenase: A2T55_14455.
(2) Iminoaspartate => Quinolinate. Quinolinate + 2 H2O + Orthophosphate <=> Iminoaspartate + Glycerone phosphate (R04292, EC 2.5.1.72). Catalysed by quinolinate synthase: A2T55_13405.
(3) Quinolinate => Nicotinate D-ribonucleotide. Nicotinate D-ribonucleotide + Diphosphate + CO2 <=> Quinolinate + 5-Phospho-alpha-D-ribose 1-diphosphate (R03348, EC 2.4.2.19). Catalysed by nicotinate-nucleotide pyrophosphorylase (carboxylating): A2T55_13415.
(4) Nicotinate D-ribonucleotide => Deamino-NAD+. ATP + Nicotinate D-ribonucleotide <=> Diphosphate + Deamino-NAD+ (R03005, EC 2.7.7.18). Catalysed by nicotinate-nucleotide adenylyltransferase: A2T55_08485.
(5) Deamino-NAD+ => NAD+. ATP + Deamino-NAD+ + Ammonia <=> AMP + Diphosphate + NAD+ (R00189, EC 6.3.1.5). Catalysed by NAD+ synthase: A2T55_10235.

[Pyrimidine ribonucleotide biosynthesis, UMP => UDP/UTP,CDP/CTP (module M00052, complete in this genome)]
(1) UMP <=> UDP. ATP + UMP <=> ADP + UDP (R00158, EC 2.7.4.22). Catalysed by uridylate kinase: pyrH (A2T55_11815).
(2) UDP <=> UTP. ATP + UDP <=> ADP + UTP (R00156, EC 2.7.4.6). Catalysed by nucleoside-diphosphate kinase: A2T55_08430.
(3) UTP => CTP. ATP + UTP + Ammonia <=> ADP + Orthophosphate + CTP (R00571, EC 6.3.4.2). Catalysed by CTP synthase: A2T55_10900. Alternatively: ATP + UTP + L-Glutamine + H2O <=> ADP + Orthophosphate + CTP + L-Glutamate (R00573, EC 6.3.4.2). Catalysed by CTP synthase: A2T55_10900.
(4) CTP <=> CDP. ATP + CDP <=> ADP + CTP (R00570, EC 2.7.4.6). Catalysed by nucleoside-diphosphate kinase: A2T55_08430.

[Coenzyme A biosynthesis, pantothenate => CoA (module M00120, complete in this genome)]
(1) Pantothenate => D-4'-Phosphopantothenate. ATP + Pantothenate <=> ADP + D-4'-Phosphopantothenate (R03018, EC 2.7.1.33). Catalysed by type I pantothenate kinase: A2T55_13260.
(2) D-4'-Phosphopantothenate => (R)-4'-Phosphopantothenoyl-L-cysteine. CTP + D-4'-Phosphopantothenate + L-Cysteine <=> CMP + Diphosphate + (R)-4'-Phosphopantothenoyl-L-cysteine (R04231, EC 6.3.2.5). Catalysed by phosphopantothenoylcysteine decarboxylase / phosphopantothenate---cysteine ligase: A2T55_09885.
(3) (R)-4'-Phosphopantothenoyl-L-cysteine => Pantetheine 4'-phosphate. (R)-4'-Phosphopantothenoyl-L-cysteine <=> Pantetheine 4'-phosphate + CO2 (R03269, EC 4.1.1.36). Catalysed by phosphopantothenoylcysteine decarboxylase / phosphopantothenate---cysteine ligase: A2T55_09885.
(4) Pantetheine 4'-phosphate => Dephospho-CoA. ATP + Pantetheine 4'-phosphate <=> Diphosphate + Dephospho-CoA (R03035, EC 2.7.7.3). Catalysed by pantetheine-phosphate adenylyltransferase: A2T55_11965.
(5) Dephospho-CoA => CoA. ATP + Dephospho-CoA <=> ADP + CoA (R00130, EC 2.7.1.24). Catalysed by dephospho-CoA kinase: A2T55_09715.

[Biotin biosynthesis, pimeloyl-ACP/CoA => biotin (module M00123, complete in this genome)]
(1) Pimeloyl-[acyl-carrier protein] => 8-Amino-7-oxononanoate. Pimeloyl-[acyl-carrier protein] + L-Alanine <=> 8-Amino-7-oxononanoate + Acyl-carrier protein + CO2 (R10124, EC 2.3.1.47). Catalysed by 8-amino-7-oxononanoate synthase: A2T55_06435.
(2) New starting compound: Pimeloyl-CoA => 8-Amino-7-oxononanoate. Pimeloyl-CoA + L-Alanine <=> 8-Amino-7-oxononanoate + CoA + CO2 (R03210, EC 2.3.1.47). Catalysed by 8-amino-7-oxononanoate synthase: A2T55_06435.
(3) 8-Amino-7-oxononanoate => 7,8-Diaminononanoate. S-Adenosyl-L-methionine + 8-Amino-7-oxononanoate <=> S-Adenosyl-4-methylthio-2-oxobutanoate + 7,8-Diaminononanoate (R03231, EC 2.6.1.62). Catalysed by adenosylmethionine---8-amino-7-oxononanoate aminotransferase: A2T55_06430.
(4) 7,8-Diaminononanoate => Dethiobiotin. ATP + 7,8-Diaminononanoate + CO2 <=> ADP + Orthophosphate + Dethiobiotin (R03182, EC 6.3.3.3). Catalysed by dethiobiotin synthetase: A2T55_06440.
(5) Dethiobiotin => Biotin. Dethiobiotin + Sulfur donor + 2 S-Adenosyl-L-methionine + 2 e- + 2 H+ <=> Biotin + 2 L-Methionine + 2 5'-Deoxyadenosine (R01078, EC 2.8.1.6). Catalysed by biotin synthase: A2T55_06425.

[Adenine ribonucleotide biosynthesis, IMP => ADP,ATP (module M00049, complete in this genome)]
(1) IMP => N6-(1,2-Dicarboxyethyl)-AMP. GTP + IMP + L-Aspartate <=> GDP + Orthophosphate + N6-(1,2-Dicarboxyethyl)-AMP (R01135, EC 6.3.4.4). Catalysed by adenylosuccinate synthase: A2T55_03385.
(2) N6-(1,2-Dicarboxyethyl)-AMP => AMP. N6-(1,2-Dicarboxyethyl)-AMP <=> Fumarate + AMP (R01083, EC 4.3.2.2). Catalysed by adenylosuccinate lyase: A2T55_16995.
(3) AMP => ADP. ATP + AMP <=> 2 ADP (R00127, EC 2.7.4.3). Catalysed by adenylate kinase: A2T55_06025.
(4) ADP => ATP. ATP + NDP <=> ADP + Nucleoside triphosphate (R00331, EC 2.7.4.6). Catalysed by nucleoside-diphosphate kinase: A2T55_08430.

[C1-unit interconversion, prokaryotes (module M00140, complete in this genome)]
(1) Tetrahydrofolate => 5,10-Methylenetetrahydrofolate. 5,10-Methylenetetrahydrofolate + Glycine + H2O <=> Tetrahydrofolate + L-Serine (R00945, EC 2.1.2.1). Catalysed by glycine hydroxymethyltransferase: A2T55_01315, A2T55_06110.
(2) 5,10-Methylenetetrahydrofolate <=> 5,10-Methenyltetrahydrofolate. 5,10-Methylenetetrahydrofolate + NADP+ <=> 5,10-Methenyltetrahydrofolate + NADPH (R01220, EC 1.5.1.5). Catalysed by methylenetetrahydrofolate dehydrogenase (NADP+) / methenyltetrahydrofolate cyclohydrolase: A2T55_06115.
(3) 5,10-Methenyltetrahydrofolate <=> 10-Formyltetrahydrofolate. 5,10-Methenyltetrahydrofolate + H2O <=> 10-Formyltetrahydrofolate + H+ (R01655, EC 3.5.4.9). Catalysed by methylenetetrahydrofolate dehydrogenase (NADP+) / methenyltetrahydrofolate cyclohydrolase: A2T55_06115.
(4) 10-Formyltetrahydrofolate => Tetrahydrofolate. Tetrahydrofolate + Formate + ATP <=> ADP + Orthophosphate + 10-Formyltetrahydrofolate (R00943, EC 6.3.4.3). Catalysed by formate--tetrahydrofolate ligase: A2T55_13680.

[Lipoic acid biosynthesis, plants and bacteria, octanoyl-ACP => dihydrolipoyl-E2/H (module M00881, complete in this genome)]
(1) Octanoyl-[acp] => [Lipoyl-carrier protein E2]-N6-octanoyl-L-lysine. Octanoyl-[acp] + Lipoyl-carrier protein E2 <=> [Lipoyl-carrier protein E2]-N6-octanoyl-L-lysine + Acyl-carrier protein (R12427, EC 2.3.1.181). Catalysed by lipoyl(octanoyl) transferase: A2T55_08985.
(2) [Lipoyl-carrier protein E2]-N6-octanoyl-L-lysine => Enzyme N6-(dihydrolipoyl)lysine. [Lipoyl-carrier protein E2]-N6-octanoyl-L-lysine + [Fe-S] cluster scaffold protein carrying a [4Fe-4S]2+ cluster + 2 S-Adenosyl-L-methionine + 2 Reduced [2Fe-2S] ferredoxin + 8 H+ <=> Enzyme N6-(dihydrolipoyl)lysine + [Fe-S] cluster scaffold protein + 2 Hydrogen sulfide + 4 Fe2+ + 2 L-Methionine + 2 5'-Deoxyadenosine + 2 Oxidized [2Fe-2S] ferredoxin (R12423, EC 2.8.1.8). Catalysed by lipoyl synthase: A2T55_08980.
(3) From the substrate of step 1: Octanoyl-[acp] => [Glycine cleavage system H]-N6-octanoyl-L-lysine. Octanoyl-[acp] + Glycine cleavage system H <=> [Glycine cleavage system H]-N6-octanoyl-L-lysine + Acyl-carrier protein (R12428, EC 2.3.1.181). Catalysed by lipoyl(octanoyl) transferase: A2T55_08985.
(4) [Glycine cleavage system H]-N6-octanoyl-L-lysine => Dihydrolipoylprotein. [Glycine cleavage system H]-N6-octanoyl-L-lysine + [Fe-S] cluster scaffold protein carrying a [4Fe-4S]2+ cluster + 2 S-Adenosyl-L-methionine + 2 Reduced [2Fe-2S] ferredoxin + 8 H+ <=> Dihydrolipoylprotein + [Fe-S] cluster scaffold protein + 2 Hydrogen sulfide + 4 Fe2+ + 2 L-Methionine + 2 5'-Deoxyadenosine + 2 Oxidized [2Fe-2S] ferredoxin (R12424, EC 2.8.1.8). Catalysed by lipoyl synthase: A2T55_08980.

[Menaquinone biosynthesis, chorismate (+ polyprenyl-PP) => menaquinol (module M00116, partly present)]
(1) Chorismate <=> Isochorismate (R01717, EC 5.4.4.2). Catalysed by menaquinone-specific isochorismate synthase: A2T55_05620.
(2) Isochorismate => 2-Succinyl-5-enolpyruvyl-6-hydroxy-3-cyclohexene-1-carboxylate. Isochorismate + 2-Oxoglutarate <=> 2-Succinyl-5-enolpyruvyl-6-hydroxy-3-cyclohexene-1-carboxylate + CO2 (R08165, EC 2.2.1.9). Catalysed by 2-succinyl-5-enolpyruvyl-6-hydroxy-3-cyclohexene-1-carboxylate synthase: A2T55_05615.
(3) 2-Succinyl-5-enolpyruvyl-6-hydroxy-3-cyclohexene-1-carboxylate => (1R,6R)-6-Hydroxy-2-succinylcyclohexa-2,4-diene-1-carboxylate. Reaction R08166. No gene is listed for this step.
(4) (1R,6R)-6-Hydroxy-2-succinylcyclohexa-2,4-diene-1-carboxylate => 2-Succinylbenzoate. 2-Succinylbenzoate + H2O <=> (1R,6R)-6-Hydroxy-2-succinylcyclohexa-2,4-diene-1-carboxylate (R04031, EC 4.2.1.113). Catalysed by o-succinylbenzoate synthase: A2T55_05600, A2T55_16720.
(5) 2-Succinylbenzoate => 2-Succinylbenzoyl-CoA. ATP + 2-Succinylbenzoate + CoA <=> AMP + Diphosphate + 2-Succinylbenzoyl-CoA (R04030, EC 6.2.1.26). Catalysed by o-succinylbenzoate---CoA ligase: A2T55_05590.
(6) 2-Succinylbenzoyl-CoA => 1,4-Dihydroxy-2-naphthoyl-CoA. 2-Succinylbenzoyl-CoA <=> 1,4-Dihydroxy-2-naphthoyl-CoA + H2O (R07263, EC 4.1.3.36). Catalysed by naphthoate synthase: A2T55_00875, A2T55_05595.
(7) 1,4-Dihydroxy-2-naphthoyl-CoA => 1,4-Dihydroxy-2-naphthoate. 1,4-Dihydroxy-2-naphthoyl-CoA + H2O <=> 1,4-Dihydroxy-2-naphthoate + CoA (R07262, EC 3.1.2.28). Catalysed by 1,4-dihydroxy-2-naphthoyl-CoA hydrolase: A2T55_14285.
(8) 1,4-Dihydroxy-2-naphthoate + all-trans-Polyprenyl diphosphate => Demethylmenaquinol. all-trans-Polyprenyl diphosphate + 1,4-Dihydroxy-2-naphthoate <=> Demethylmenaquinol + Diphosphate + CO2 (R10757, EC 2.5.1.74). Catalysed by 1,4-dihydroxy-2-naphthoate polyprenyltransferase: A2T55_05585.
(9) Demethylmenaquinol => Menaquinol. Demethylmenaquinol + S-Adenosyl-L-methionine <=> Menaquinol + S-Adenosyl-L-homocysteine (R09736, EC 2.1.1.163). Catalysed by demethylmenaquinone methyltransferase / 2-methoxy-6-polyprenyl-1,4-benzoquinol methylase: A2T55_05625.

[Heme biosynthesis, plants and bacteria, glutamate => heme (module M00121, partly present)]
(1) L-Glutamate => L-Glutamyl-tRNA(Glu). tRNA(Glu) + L-Glutamate + ATP <=> L-Glutamyl-tRNA(Glu) + Diphosphate + AMP (R05578, EC 6.1.1.17). Catalysed by glutamyl-tRNA synthetase: A2T55_08745, A2T55_12125.
(2) L-Glutamyl-tRNA(Glu) => (S)-4-Amino-5-oxopentanoate. L-Glutamyl-tRNA(Glu) + NADPH + H+ <=> (S)-4-Amino-5-oxopentanoate + tRNA(Glu) + NADP+ (R04109, EC 1.2.1.70). Catalysed by glutamyl-tRNA reductase: A2T55_05520.
(3) (S)-4-Amino-5-oxopentanoate => 5-Aminolevulinate. 5-Aminolevulinate <=> (S)-4-Amino-5-oxopentanoate (R02272, EC 5.4.3.8). Catalysed by glutamate-1-semialdehyde 2,1-aminomutase: A2T55_05540.
(4) 5-Aminolevulinate => Porphobilinogen. 2 5-Aminolevulinate <=> Porphobilinogen + 2 H2O (R00036, EC 4.2.1.24). Catalysed by porphobilinogen synthase: A2T55_05530.
(5) Porphobilinogen => Hydroxymethylbilane. Reaction R00084. No gene is listed for this step.
(6) Hydroxymethylbilane => Uroporphyrinogen III. Hydroxymethylbilane <=> Uroporphyrinogen III + H2O (R03165, EC 4.2.1.75). Catalysed by uroporphyrinogen III methyltransferase / synthase: A2T55_05525.
(7) Uroporphyrinogen III => Coproporphyrinogen III. Uroporphyrinogen III <=> Coproporphyrinogen III + 4 CO2 (R03197, EC 4.1.1.37). Catalysed by uroporphyrinogen decarboxylase: A2T55_10430.
(8) Coproporphyrinogen III => Protoporphyrinogen IX. Reaction R03220 or R06895. No gene is listed for this step.
(9) Protoporphyrinogen IX => Protoporphyrin. Protoporphyrinogen IX + 3 Oxygen <=> Protoporphyrin + 3 Hydrogen peroxide (R03222, EC 1.3.3.4). Catalysed by protoporphyrinogen/coproporphyrinogen III oxidase: A2T55_10425.
(10) Protoporphyrin => Heme. Protoporphyrin + Fe2+ <=> Heme + 2 H+ (R00310, EC 4.98.1.1). Catalysed by protoporphyrin/coproporphyrin ferrochelatase: A2T55_10510.

[Heme biosynthesis, bacteria, glutamyl-tRNA => coproporphyrin III => heme (module M00926, partly present)]
(1) L-Glutamyl-tRNA(Glu) => (S)-4-Amino-5-oxopentanoate. Reaction R04109 (A2T55_05520), as in step 2 of module M00121.
(2) (S)-4-Amino-5-oxopentanoate => 5-Aminolevulinate. Reaction R02272 (A2T55_05540), as in step 3 of module M00121.
(3) 5-Aminolevulinate => Porphobilinogen. Reaction R00036 (A2T55_05530), as in step 4 of module M00121.
(4) Porphobilinogen => Hydroxymethylbilane. Reaction R00084. No gene is listed for this step.
(5) Hydroxymethylbilane => Uroporphyrinogen III. Reaction R03165 (A2T55_05525), as in step 6 of module M00121.
(6) Uroporphyrinogen III => Coproporphyrinogen III. Reaction R03197 (A2T55_10430), as in step 7 of module M00121.
(7) Coproporphyrinogen III => Coproporphyrin III. Coproporphyrinogen III + 3 Oxygen <=> Coproporphyrin III + 3 Hydrogen peroxide (R04178, EC 1.3.3.15). Catalysed by protoporphyrinogen/coproporphyrinogen III oxidase: A2T55_10425.
(8) Coproporphyrin III => Fe-coproporphyrin III. Fe-coproporphyrin III + 2 H+ <=> Coproporphyrin III + Fe2+ (R11329, EC 4.99.1.9). Catalysed by protoporphyrin/coproporphyrin ferrochelatase: A2T55_10510.
(9) Fe-coproporphyrin III => Heme. Fe-coproporphyrin III + 2 Hydrogen peroxide <=> Heme + 2 CO2 + 4 H2O (R11522, EC 1.3.98.5). Catalysed by hydrogen peroxide-dependent heme synthase: A2T55_10420.

[De novo pyrimidine biosynthesis, glutamine (+ PRPP) => UMP (module M00051, partly present)]
(1) L-Glutamine => Carbamoyl phosphate. 2 ATP + L-Glutamine + HCO3- + H2O <=> 2 ADP + Orthophosphate + L-Glutamate + Carbamoyl phosphate (R00575, EC 6.3.5.5). Catalysed by carbamoyl-phosphate synthase large subunit: carB (A2T55_09910); carbamoyl-phosphate synthase small subunit: A2T55_09915.
(2) Carbamoyl phosphate => N-Carbamoyl-L-aspartate. Carbamoyl phosphate + L-Aspartate <=> Orthophosphate + N-Carbamoyl-L-aspartate (R01397, EC 2.1.3.2). Catalysed by aspartate carbamoyltransferase catalytic subunit: A2T55_09930.
(3) N-Carbamoyl-L-aspartate => (S)-Dihydroorotate. (S)-Dihydroorotate + H2O <=> N-Carbamoyl-L-aspartate (R01993, EC 3.5.2.3). Catalysed by dihydroorotase: A2T55_09925.
(4) (S)-Dihydroorotate => Orotate. (S)-Dihydroorotate + Quinone <=> Orotate + Hydroquinone (R01868, EC 1.3.5.2). Catalysed by dihydroorotate dehydrogenase: A2T55_09010.
(5) Orotate + 5-Phospho-alpha-D-ribose 1-diphosphate => Orotidine 5'-phosphate. Orotidine 5'-phosphate + Diphosphate <=> Orotate + 5-Phospho-alpha-D-ribose 1-diphosphate (R01870, EC 2.4.2.10). Catalysed by orotate phosphoribosyltransferase: A2T55_16425.
(6) Orotidine 5'-phosphate => UMP. Orotidine 5'-phosphate <=> UMP + CO2 (R00965, EC 4.1.1.23). Catalysed by orotidine-5'-phosphate decarboxylase: A2T55_09905.

[Thiamine biosynthesis, prokaryotes, AIR (+ DXP/glycine) => TMP/TPP (module M00895, partly present)]
(1) Sulfur-carrier protein => Adenylyl-[sulfur-carrier protein]. Reaction R07459. No gene is listed for this step.
(2) Adenylyl-[sulfur-carrier protein] => Thiocarboxy-[sulfur-carrier protein]. Reaction R07461. No gene is listed for this step.
(3) New starting compound: Glycine => Iminoglycine. Glycine + Oxygen <=> Iminoglycine + Hydrogen peroxide (R07463, EC 1.4.3.19). Catalysed by glycine oxidase: A2T55_07535.
(4) 1-Deoxy-D-xylulose 5-phosphate + Iminoglycine + Thiocarboxy-[sulfur-carrier protein] => 2-[(2R,5Z)-2-Carboxy-4-methylthiazol-5(2H)-ylidene]ethyl phosphate. 1-Deoxy-D-xylulose 5-phosphate + Iminoglycine + Thiocarboxy-[sulfur-carrier protein] <=> 2-[(2R,5Z)-2-Carboxy-4-methylthiazol-5(2H)-ylidene]ethyl phosphate + Sulfur-carrier protein + 2 H2O (R10247, EC 2.8.1.10). Catalysed by thiazole synthase: A2T55_07525.
(5) 2-[(2R,5Z)-2-Carboxy-4-methylthiazol-5(2H)-ylidene]ethyl phosphate => 2-(2-Carboxy-4-methylthiazol-5-yl)ethyl phosphate. Reaction R09977. No gene is listed for this step.
(6) New starting compound: Aminoimidazole ribotide => 4-Amino-2-methyl-5-(phosphooxymethyl)pyrimidine. Aminoimidazole ribotide + S-Adenosyl-L-methionine <=> 4-Amino-2-methyl-5-(phosphooxymethyl)pyrimidine + 5'-Deoxyadenosine + L-Methionine + Formate + CO (R03472, EC 4.1.99.17). Catalysed by phosphomethylpyrimidine synthase: A2T55_02805.
(7) 4-Amino-2-methyl-5-(phosphooxymethyl)pyrimidine => 4-Amino-5-hydroxymethyl-2-methylpyrimidine diphosphate. ATP + 4-Amino-2-methyl-5-(phosphooxymethyl)pyrimidine <=> ADP + 4-Amino-5-hydroxymethyl-2-methylpyrimidine diphosphate (R04509, EC 2.7.4.7). Catalysed by hydroxymethylpyrimidine/phosphomethylpyrimidine kinase: A2T55_13440.
(8) 4-Amino-5-hydroxymethyl-2-methylpyrimidine diphosphate + 2-(2-Carboxy-4-methylthiazol-5-yl)ethyl phosphate => Thiamin monophosphate. 4-Amino-5-hydroxymethyl-2-methylpyrimidine diphosphate + 2-(2-Carboxy-4-methylthiazol-5-yl)ethyl phosphate <=> Thiamin monophosphate + Diphosphate + CO2 (R10712, EC 2.5.1.3). Catalysed by thiamine-phosphate pyrophosphorylase: A2T55_07540, A2T55_13445.
(9) Thiamin monophosphate => Thiamin diphosphate. ATP + Thiamin monophosphate <=> ADP + Thiamin diphosphate (R00617, EC 2.7.4.16). Catalysed by thiamine-monophosphate kinase: A2T55_12015.

[NAD biosynthesis, tryptophan => quinolinate => NAD (module M00912, partly present)]
(1) L-Tryptophan => L-Formylkynurenine. L-Tryptophan + Oxygen <=> L-Formylkynurenine (R00678, EC 1.13.11.11). Catalysed by tryptophan 2,3-dioxygenase: A2T55_14815.
(2) L-Formylkynurenine => L-Kynurenine. Reaction R01959. No gene is listed for this step.
(3) L-Kynurenine => 3-Hydroxy-L-kynurenine. Reaction R01960. No gene is listed for this step.
(4) 3-Hydroxy-L-kynurenine => 3-Hydroxyanthranilate. 3-Hydroxy-L-kynurenine + H2O <=> 3-Hydroxyanthranilate + L-Alanine (R02668, EC 3.7.1.3). Catalysed by kynureninase: A2T55_00050.
(5) 3-Hydroxyanthranilate => 2-Amino-3-carboxymuconate semialdehyde. Reaction R02665. No gene is listed for this step.
(6) 2-Amino-3-carboxymuconate semialdehyde => Quinolinate. Quinolinate + H2O <=> 2-Amino-3-carboxymuconate semialdehyde (R04293). Non-enzymatic.
(7) Quinolinate => Nicotinate D-ribonucleotide. Reaction R03348 (A2T55_13415), as in step 3 of module M00115.
(8) Nicotinate D-ribonucleotide => Deamino-NAD+. Reaction R03005 (A2T55_08485), as in step 4 of module M00115.
(9) Deamino-NAD+ => NAD+. Reaction R00189 (A2T55_10235), as in step 5 of module M00115.

[Pantothenate biosynthesis, valine/L-aspartate => pantothenate (module M00119, partly present)]
(1) L-Valine <=> 3-Methyl-2-oxobutanoic acid. L-Valine + 2-Oxoglutarate <=> 3-Methyl-2-oxobutanoic acid + L-Glutamate (R01214, EC 2.6.1.42). Catalysed by branched-chain amino acid aminotransferase: A2T55_12200.
(2) 3-Methyl-2-oxobutanoic acid => 2-Dehydropantoate. 5,10-Methylenetetrahydrofolate + 3-Methyl-2-oxobutanoic acid + H2O <=> Tetrahydrofolate + 2-Dehydropantoate (R01226, EC 2.1.2.11). Catalysed by 3-methyl-2-oxobutanoate hydroxymethyltransferase: A2T55_13395.
(3) 2-Dehydropantoate => (R)-Pantoate. (R)-Pantoate + NADP+ <=> 2-Dehydropantoate + NADPH + H+ (R02472, EC 1.1.1.169). Catalysed by 2-dehydropantoate 2-reductase: A2T55_07545.
(4) New starting compound: L-Aspartate => beta-Alanine. Reaction R00489. No gene is listed for this step.
(5) (R)-Pantoate + beta-Alanine => Pantothenate. ATP + (R)-Pantoate + beta-Alanine <=> AMP + Diphosphate + Pantothenate (R02473, EC 6.3.2.1). Catalysed by pantoate--beta-alanine ligase: A2T55_13390.

[Molybdenum cofactor biosynthesis, GTP => molybdenum cofactor (module M00880, partly present)]
(1) GTP => (8S)-3',8-Cyclo-7,8-dihydroguanosine 5'-triphosphate. GTP + S-Adenosyl-L-methionine + Reduced acceptor <=> (8S)-3',8-Cyclo-7,8-dihydroguanosine 5'-triphosphate + 5'-Deoxyadenosine + L-Methionine + Acceptor (R09394, EC 4.1.99.22). Catalysed by GTP 3',8-cyclase: A2T55_08680.
(2) (8S)-3',8-Cyclo-7,8-dihydroguanosine 5'-triphosphate => Precursor Z. (8S)-3',8-Cyclo-7,8-dihydroguanosine 5'-triphosphate + H2O <=> Precursor Z + Diphosphate (R11372, EC 4.6.1.17). Catalysed by cyclic pyranopterin monophosphate synthase: A2T55_08690.
(3) Precursor Z => Molybdopterin. Precursor Z + 2 Thiocarboxy-[sulfur-carrier protein] <=> Molybdopterin + 2 Sulfur-carrier protein (R09395, EC 2.8.1.12). Catalysed by molybdopterin synthase catalytic subunit: A2T55_08695.
(4) Molybdopterin => Adenylated molybdopterin. Reaction R09726. No gene is listed for this step.
(5) Adenylated molybdopterin => Molybdoenzyme molybdenum cofactor. Adenylated molybdopterin + Molybdate <=> Molybdoenzyme molybdenum cofactor + AMP + H2O (R09735, EC 2.10.1.1). Catalysed by molybdopterin molybdotransferase: A2T55_08665, A2T55_08685.

[Further reactions]
Uroporphyrinogen III => Precorrin 2. 2 S-Adenosyl-L-methionine + Uroporphyrinogen III <=> 2 S-Adenosyl-L-homocysteine + Precorrin 2 (R03194, EC 2.1.1.107). Catalysed by uroporphyrinogen III methyltransferase / synthase: A2T55_05525.
Malonyl-[acp] methyl ester => 3-Ketoglutaryl-[acp] methyl ester. Malonyl-[acp] methyl ester + Malonyl-[acyl-carrier protein] <=> 3-Ketoglutaryl-[acp] methyl ester + CO2 + Acyl-carrier protein (R10115, EC 2.3.1.179). Catalysed by 3-oxoacyl-[acyl-carrier-protein] synthase II: A2T55_01215, A2T55_08800.
3-Ketoglutaryl-[acp] methyl ester => 3-Hydroxyglutaryl-[acp] methyl ester. 3-Ketoglutaryl-[acp] methyl ester + NADPH + H+ <=> 3-Hydroxyglutaryl-[acp] methyl ester + NADP+ (R10116, EC 1.1.1.100). Catalysed by 3-oxoacyl-[acyl-carrier protein] reductase: A2T55_01560, A2T55_02670, A2T55_06685, A2T55_09420, A2T55_09535, A2T55_10815, fabG (A2T55_16600).
Glutaryl-[acp] methyl ester => 3-Ketopimeloyl-[acp] methyl ester. Glutaryl-[acp] methyl ester + Malonyl-[acyl-carrier protein] <=> 3-Ketopimeloyl-[acp] methyl ester + CO2 + Acyl-carrier protein (R10119, EC 2.3.1.179). Catalysed by 3-oxoacyl-[acyl-carrier-protein] synthase II: A2T55_01215, A2T55_08800.
3-Ketopimeloyl-[acp] methyl ester => 3-Hydroxypimeloyl-[acp] methyl ester. 3-Ketopimeloyl-[acp] methyl ester + NADPH + H+ <=> 3-Hydroxypimeloyl-[acp] methyl ester + NADP+ (R10120, EC 1.1.1.100). Catalysed by 3-oxoacyl-[acyl-carrier protein] reductase: A2T55_01560, A2T55_02670, A2T55_06685, A2T55_09420, A2T55_09535, A2T55_10815, fabG.
2-Methoxy-6-all-trans-polyprenyl-1,4-benzoquinol => 5-Methoxy-2-methyl-3-(all-trans-polyprenyl)benzene-1,4-diol. S-Adenosyl-L-methionine + 2-Methoxy-6-all-trans-polyprenyl-1,4-benzoquinol <=> S-Adenosyl-L-homocysteine + 5-Methoxy-2-methyl-3-(all-trans-polyprenyl)benzene-1,4-diol (R09737, EC 2.1.1.201). Catalysed by demethylmenaquinone methyltransferase / 2-methoxy-6-polyprenyl-1,4-benzoquinol methylase: A2T55_05625.
D-Fructose 6-phosphate => D-Mannose 6-phosphate. D-Mannose 6-phosphate <=> D-Fructose 6-phosphate (R00772, EC 5.3.1.8). Catalysed by mannose-6-phosphate isomerase: A2T55_07060.
7,8-Dihydroneopterin => 6-(Hydroxymethyl)-7,8-dihydropterin. 7,8-Dihydroneopterin <=> Glycolaldehyde + 6-(Hydroxymethyl)-7,8-dihydropterin (R03504, EC 4.1.2.25). Catalysed by dihydroneopterin aldolase / 2-amino-4-hydroxy-6-hydroxymethyldihydropteridine diphosphokinase: A2T55_05270.
6-(Hydroxymethyl)-7,8-dihydropterin => Dihydropteroate. 6-(Hydroxymethyl)-7,8-dihydropterin + 4-Aminobenzoate <=> Dihydropteroate + H2O (R03066, EC 2.5.1.15). Catalysed by dihydropteroate synthase: A2T55_05265, A2T55_07890.
6-Hydroxymethyl-7,8-dihydropterin diphosphate => Dihydropteroate. 6-Hydroxymethyl-7,8-dihydropterin diphosphate + 4-Aminobenzoate <=> Diphosphate + Dihydropteroate (R03067, EC 2.5.1.15). Catalysed by dihydropteroate synthase: A2T55_05265, A2T55_07890.
Dihydropteroate => Dihydrofolate. ATP + Dihydropteroate + L-Glutamate <=> ADP + Orthophosphate + Dihydrofolate (R02237, EC 6.3.2.12, 6.3.2.17). Catalysed by dihydrofolate synthase / folylpolyglutamate synthase: A2T55_08420.
D-Glucose 1-phosphate => UDP-glucose. UTP + D-Glucose 1-phosphate <=> Diphosphate + UDP-glucose (R00289, EC 2.7.7.9). Catalysed by UTP--glucose-1-phosphate uridylyltransferase: A2T55_14580.
UDP-glucose => UDP-glucuronate. UDP-glucose + H2O + 2 NAD+ <=> UDP-glucuronate + 2 NADH + 2 H+ (R00286, EC 1.1.1.22). Catalysed by UDPglucose 6-dehydrogenase: A2T55_10225.
2-Oxo-3-hydroxy-4-phosphobutanoate <=> O-Phospho-4-hydroxy-L-threonine. O-Phospho-4-hydroxy-L-threonine + 2-Oxoglutarate <=> 2-Oxo-3-hydroxy-4-phosphobutanoate + L-Glutamate (R05085, EC 2.6.1.52). Catalysed by phosphoserine aminotransferase: A2T55_14640.
Pyridoxine phosphate => Pyridoxal phosphate. Pyridoxine phosphate + Oxygen <=> Hydrogen peroxide + Pyridoxal phosphate (R00278, EC 1.4.3.5). Catalysed by pyridoxamine 5'-phosphate oxidase: A2T55_14635.
Coenzyme F420-0 => Coenzyme F420-1. Coenzyme F420-0 + GTP + L-Glutamate <=> Coenzyme F420-1 + GDP + Orthophosphate (R09399, EC 6.3.2.31). Catalysed by coenzyme F420-0:L-glutamate ligase / coenzyme F420-1:gamma-L-glutamate ligase: A2T55_07080.
Coenzyme F420-1 => Coenzyme F420. Coenzyme F420-1 + GTP + L-Glutamate <=> Coenzyme F420 + GDP + Orthophosphate (R09400, EC 6.3.2.34). Catalysed by coenzyme F420-0:L-glutamate ligase / coenzyme F420-1:gamma-L-glutamate ligase: A2T55_07080.
3-Aminopropanal => beta-Alanine. 3-Aminopropanal + NAD+ + H2O <=> beta-Alanine + NADH + H+ (R00904, EC 1.2.1.3). Catalysed by aldehyde dehydrogenase (NAD+): A2T55_03695, A2T55_06735, A2T55_14780.
8-Amino-7-(carboxyamino)nonanoate => Dethiobiotin. 8-Amino-7-(carboxyamino)nonanoate + ATP <=> Dethiobiotin + ADP + Orthophosphate (R12934, EC 6.3.3.3). Catalysed by dethiobiotin synthetase: A2T55_06440.
Dihydrolipoylprotein => Enzyme N6-(dihydrolipoyl)lysine. Dihydrolipoylprotein + Lipoyl-carrier protein E2 <=> Glycine cleavage system H + Enzyme N6-(dihydrolipoyl)lysine (R12432, EC 2.3.1.204). Catalysed by lipoyl-[GcvH]:protein N-lipoyltransferase: A2T55_05055.
D-Ribose 5-phosphate + D-Glyceraldehyde 3-phosphate + L-Glutamine => Pyridoxal phosphate. D-Ribose 5-phosphate + D-Glyceraldehyde 3-phosphate + L-Glutamine <=> Pyridoxal phosphate + L-Glutamate + 3 H2O + Orthophosphate (R10089, EC 4.3.3.6). Catalysed by pyridoxal 5'-phosphate synthase pdxS subunit: A2T55_07760; pyridoxal 5'-phosphate synthase pdxT subunit: A2T55_07755.
Chorismate => 4-Amino-4-deoxychorismate. Chorismate + L-Glutamine <=> 4-Amino-4-deoxychorismate + L-Glutamate (R01716, EC 2.6.1.85). Catalysed by para-aminobenzoate synthetase component II: A2T55_00925; para-aminobenzoate synthetase: A2T55_11330.
4-Amino-4-deoxychorismate => 4-Aminobenzoate. 4-Amino-4-deoxychorismate <=> 4-Aminobenzoate + Pyruvate (R05553, EC 4.1.3.38). Catalysed by 4-amino-4-deoxychorismate lyase: A2T55_16750.
Heme => Heme O. Heme + H2O + trans,trans-Farnesyl diphosphate <=> Heme O + Diphosphate (R07411, EC 2.5.1.141). Catalysed by heme o synthase: A2T55_09625.
Heme O => Heme A. Heme O + H2O + 2 Acceptor <=> Heme A + 2 Reduced acceptor (R07412, EC 1.17.99.9). Catalysed by heme a synthase: A2T55_09615.
GTP => 7,8-Dihydroneopterin 3'-triphosphate. GTP + H2O <=> 7,8-Dihydroneopterin 3'-triphosphate + Formate (R00424, EC 3.5.4.16). Catalysed by GTP cyclohydrolase IA: A2T55_05260.
7,8-Dihydroneopterin 3'-triphosphate => 6-Pyruvoyltetrahydropterin. 7,8-Dihydroneopterin 3'-triphosphate <=> 6-Pyruvoyltetrahydropterin + Triphosphate (R04286, EC 4.2.3.12). Catalysed by 6-pyruvoyltetrahydropterin/6-carboxytetrahydropterin synthase: A2T55_06835.
4-Methyl-5-(2-phosphooxyethyl)thiazole + 4-Amino-5-hydroxymethyl-2-methylpyrimidine diphosphate => Thiamin monophosphate. 4-Amino-5-hydroxymethyl-2-methylpyrimidine diphosphate + 4-Methyl-5-(2-phosphooxyethyl)thiazole <=> Diphosphate + Thiamin monophosphate (R03223, EC 2.5.1.3). Catalysed by thiamine-phosphate pyrophosphorylase: A2T55_07540, A2T55_13445.
NAD+ => NADP+. ATP + NAD+ <=> ADP + NADP+ (R00104, EC 2.7.1.23). Catalysed by NAD+ kinase: A2T55_10940.
Tetrahydrofolate <=> THF-L-glutamate. ATP + Tetrahydrofolate + L-Glutamate <=> ADP + Orthophosphate + THF-L-glutamate (R00942, EC 6.3.2.17). Catalysed by dihydrofolate synthase / folylpolyglutamate synthase: A2T55_08420.
Thiamine => 5-(2-Hydroxyethyl)-4-methylthiazole + 4-Amino-5-hydroxymethyl-2-methylpyrimidine. Thiamine + H2O <=> 4-Amino-5-hydroxymethyl-2-methylpyrimidine + 5-(2-Hydroxyethyl)-4-methylthiazole + H+ (R02133, EC 3.5.99.2). Catalysed by thiaminase (transcriptional activator TenA): A2T55_03760, A2T55_13435.
4-Amino-5-hydroxymethyl-2-methylpyrimidine => 4-Amino-2-methyl-5-(phosphooxymethyl)pyrimidine. ATP + 4-Amino-5-hydroxymethyl-2-methylpyrimidine <=> ADP + 4-Amino-2-methyl-5-(phosphooxymethyl)pyrimidine (R03471, EC 2.7.1.49). Catalysed by hydroxymethylpyrimidine/phosphomethylpyrimidine kinase: A2T55_13440.
5-(2-Hydroxyethyl)-4-methylthiazole => 4-Methyl-5-(2-phosphooxyethyl)thiazole. ATP + 5-(2-Hydroxyethyl)-4-methylthiazole <=> ADP + 4-Methyl-5-(2-phosphooxyethyl)thiazole (R04448, EC 2.7.1.50). Catalysed by hydroxyethylthiazole kinase: A2T55_13450.
Enzyme N6-(dihydrolipoyl)lysine <=> Enzyme N6-(lipoyl)lysine. Enzyme N6-(dihydrolipoyl)lysine + NAD+ <=> Enzyme N6-(lipoyl)lysine + NADH + H+ (R07618, EC 1.8.1.4). Catalysed by dihydrolipoyl dehydrogenase: A2T55_09000.
Pyridoxal <=> Pyridoxal phosphate. ATP + Pyridoxal <=> ADP + Pyridoxal phosphate (R00174, EC 2.7.1.35). Catalysed by pyridoxine kinase: A2T55_09480.
L-Methionine => S-Adenosyl-L-methionine. Orthophosphate + Diphosphate + S-Adenosyl-L-methionine <=> ATP + L-Methionine + H2O (R00177, EC 2.5.1.6). Catalysed by S-adenosylmethionine synthetase: A2T55_09880.
Nicotinamide => Nicotinate. Nicotinamide + H2O <=> Nicotinate + Ammonia (R01268, EC 3.5.1.19). Catalysed by nicotinamidase/pyrazinamidase: A2T55_15625.
Nicotinate => Nicotinate D-ribonucleotide. Nicotinate D-ribonucleotide + Diphosphate + ADP + Orthophosphate <=> Nicotinate + 5-Phospho-alpha-D-ribose 1-diphosphate + ATP + H2O + H+ (R01724, EC 6.3.4.21). Catalysed by nicotinate phosphoribosyltransferase: A2T55_06220.
Pyridoxine <=> Pyridoxine phosphate. ATP + Pyridoxine <=> ADP + Pyridoxine phosphate (R01909, EC 2.7.1.35). Catalysed by pyridoxine kinase: A2T55_09480.
L-Cysteine => [Enzyme]-S-sulfanylcysteine. [Enzyme]-cysteine + L-Cysteine <=> [Enzyme]-S-sulfanylcysteine + L-Alanine (R07460, EC 2.8.1.7). Catalysed by cysteine desulfurase: A2T55_12410, A2T55_13420.
Octanoic acid => [Lipoyl-carrier protein E2]-N6-octanoyl-L-lysine. ATP + Octanoic acid + Lipoyl-carrier protein E2 <=> [Lipoyl-carrier protein E2]-N6-octanoyl-L-lysine + AMP + Diphosphate (R12429, EC 6.3.1.20). Catalysed by lipoate---protein ligase: A2T55_12170.
THF-polyglutamate <=> THF-polyglutamate. ATP + THF-polyglutamate(n) + L-Glutamate <=> ADP + Orthophosphate + THF-polyglutamate(n+1) (R04241, EC 6.3.2.17). Catalysed by dihydrofolate synthase / folylpolyglutamate synthase: A2T55_08420.

[Modules complete in this genome]
Riboflavin biosynthesis, plants and bacteria, GTP => riboflavin/FMN/FAD (M00125)
Adenine ribonucleotide biosynthesis, IMP => ADP,ATP (M00049)
Pyrimidine ribonucleotide biosynthesis, UMP => UDP/UTP,CDP/CTP (M00052)
C1-unit interconversion, prokaryotes (M00140)
NAD biosynthesis, aspartate => quinolinate => NAD (M00115)
Coenzyme A biosynthesis, pantothenate => CoA (M00120)
Biotin biosynthesis, pimeloyl-ACP/CoA => biotin (M00123)
Lipoic acid biosynthesis, plants and bacteria, octanoyl-ACP => dihydrolipoyl-E2/H (M00881)
Pyridoxal phosphate biosynthesis, R5P + glyceraldehyde-3P + glutamine => pyridoxal-P (M00916)
